Shigellosis - Klebsiella sp. PCX
KEGG pathway klx05131
Organism: Klebsiella sp. PCX (Prokaryotes > Bacteria > Enterobacteria > Klebsiella)
Derived from the reference map by orthology, which does not show that the pathway is active here.
Only part of this genome's gene assignments is listed here.
Class: Human Diseases > Infectious disease: bacterial

## Genes
  GQR96_18785: fimbrial protein [K07345]
